One subsystem of AGORA2 Escherichia sp TW09308, a genome-scale metabolic model of Escherichia sp TW09308, version 2.01: 7 reactions and 9 genes.

reaction | equation | compartment | EC | gene rule | PMID
8-amino-7-oxononanoate synthase | L-alanine + H+ + Pimeloyl-CoA ⇌ 8-Amino-7-oxononanoate + CO2 + CoA | cytosol | 2.3.1.47 | ESM_RS0118415 | -
adenosylmethionine-8-amino-7-oxononanoate transaminase | 8-Amino-7-oxononanoate + S-Adenosyl-L-methionine ⇌ S-Adenosyl-4-methylthio-2-oxobutanoate + 7,8-Diaminononanoate | cytosol | 2.6.1.62 | ESM_RS0118405 | -
dethiobiotin synthase | ATP + CO2 + 7,8-Diaminononanoate → ADP + Dethiobiotin + 3 H+ + phosphate | cytosol | 6.3.3.3 | ESM_RS0101355 or ESM_RS0118425 | -
Biotin synthase | S-Adenosyl-L-methionine + Dethiobiotin + Sulfur → Biotin + 5-Deoxyadenosine + H+ + L-methionine | cytosol | 2.8.1.6 | ESM_RS0118410 | -
Biotin sulfoxide reductase | d-biotin d-sulfoxide + H+ + NADH → Biotin + H2O + NAD+ | cytosol | 1.-.-.- | ESM_RS0104985 | -
Biotin sulfoxide reductase | d-biotin d-sulfoxide + H+ + NADPH → Biotin + H2O + NADP+ | cytosol | 1.-.-.- | ESM_RS0104985 | -
biotin-carboxyl-carrier-protein:carbon-dioxide ligase (ADP-forming) | Holocarboxylase (biotin covalent bound to Lys residue of apoC) + ATP + Bicarbonate → ADP + Carboxybiotin-carboxyl-carrier protein + H+ + phosphate | cytosol | - | ESM_RS0119920 and ESM_RS0108365 and unknown gene and ESM_RS0108370 | -

Genes: ESM_RS0118405, ESM_RS0118415, ESM_RS0104985, ESM_RS0119920, ESM_RS0108365, ESM_RS0108370, ESM_RS0118410, ESM_RS0101355, ESM_RS0118425

Subsystem: Biotin metabolism